Propanoate metabolism in Escherichia coli DEC12D
Subsystem of AGORA2 Escherichia coli DEC12D, a genome-scale metabolic model of Escherichia coli DEC12D, version 2.01. It holds 17 reactions and 32 genes.

1. 2-Hydroxybutyrate:NAD+ Oxidoreductase, EC 1.1.1.27
   2-Hydroxybutyrate + NAD+ ⇌ 2-Oxobutanoate + H+ + NADH  (cytosol)
   Genes: BC90_RS03790

2. 2-Oxobutanoate formate lyase, EC 2.3.1.54
   2-Oxobutanoate + CoA → Formate + Propanoyl-CoA  (cytosol)
   Genes: (BC90_RS07315 or BC90_RS20115 or BC90_RS03165) or BC90_RS07315

3. 2-Methylcitrate Synthase, EC 2.3.3.5
   H2O + Oxaloacetate + Propanoyl-CoA → 2-methylcitrate(3-) + CoA + H+  (cytosol)
   Genes: (BC90_RS23185 or WP_001285908.1) or BC90_RS02820

4. 2-methylcitrate dehydratase, EC 4.2.1.79
   2-methylcitrate(3-) → (Z)-but-2-ene-1,2,3-tricarboxylate + H2O  (cytosol)
   Genes: WP_001275861.1 or BC90_RS23180

5. 2-methylisocitrate dehydratase, EC 4.2.1.99
   (Z)-but-2-ene-1,2,3-tricarboxylate + H2O → (2S,3R)-3-hydroxybutane-1,2,3-tricarboxylate  (cytosol)

6. methylisocitrate lyase, EC 4.1.3.30
   (2S,3R)-3-hydroxybutane-1,2,3-tricarboxylate ⇌ Pyruvate + Succinate  (cytosol)
   Genes: WP_000052205.1 or BC90_RS23190

7. Malonyl CoA pyruvate carboxytransferase
   Malonyl-CoA + Pyruvate ⇌ Acetyl-CoA + Oxaloacetate  (cytosol)
   Genes: BC90_RS00920

8. S 2 Methyl 3 oxopropanoyl CoA pyruvate carboxyltransferase
   (S)-methylmalonyl-CoA(5-) + Pyruvate ⇌ Oxaloacetate + Propanoyl-CoA  (cytosol)
   Genes: BC90_RS00920

9. Propanoyl-CoA:acetyl-CoA C-acyltransferase
   choloyl-CoA(4-) + Propanoyl-CoA ⇌ 3alpha,7alpha,12alpha-trihydroxy-24-oxo-5beta-cholestan-26-oyl-CoA(4-) + CoA  (cytosol)
   Genes: BC90_RS23140 or WP_001342766.1

10. Phosphate acetyltransferase, EC 2.3.1.8
   phosphate + Propanoyl-CoA → CoA + Propanoyl phosphate  (cytosol)
   Genes: WP_000086722.1 or WP_000582985.1 or BC90_RS11645

11. Propionate kinase, EC 2.7.2.1
   ADP + Propanoyl phosphate ⇌ ATP + Propionate  (cytosol)
   Genes: (BC90_RS11650 or BC90_RS07310 or WP_000095707.1) or (BC90_RS07310 or WP_001297162.1) or (BC90_RS07310 or WP_001297162.1)

12. Acetate Coenzyme A Ligase (ADP-Forming), EC 6.2.1.13
   ATP + CoA + Propionate → ADP + phosphate + Propanoyl-CoA  (cytosol)
   Genes: (WP_000078239.1 or BC90_RS02265) and BC90_RS23175

13. Acetyl Coenzyme A Synthase (Propionate), EC 6.2.1.17
   ATP + CoA + Propionate → AMP + Propanoyl-CoA + Diphosphate  (cytosol)
   Genes: BC90_RS23175

14. 3-Hydroxypropionate Dehydrogenase, EC 1.1.1.59
   3-hydroxypropionate + NAD+ ⇌ H+ + 3-oxopropanoate + NADH  (cytosol)
   Genes: BC90_RS16080

15. 3-Oxopropanoate:NADP+ oxidoreductase (decarboxylating, CoA-acetylating)
   CoA + 3-oxopropanoate + NADP+ ⇌ H+ + Malonyl-CoA + NADPH  (cytosol)
   Genes: WP_001289165.1 or BC90_RS05855 or WP_000799956.1

16. Acetoacetyl Coenzyme A:Acetate Coa-Transferase, EC 6.2.1.16
   Acetoacetate + ATP + CoA → Acetoacetyl-CoA + AMP + Diphosphate  (cytosol)
   Genes: (WP_001295492.1 or BC90_RS14970) and unknown gene

17. Methylmalonyl-CoA mutase, EC 5.4.99.2
   Succinyl-CoA ⇌ (R)-methylmalonyl-CoA(5-)  (cytosol)
   Genes: BC90_RS08390 or WP_000073248.1